RXN0569 (YiannisVasilas/Project): Carotenoid biosynthesis
Organism: an organism or community that the file does not name
3 reactions and 1 gene.
The model file names no subsystems; reactions are grouped by the subsystem or pathway that their identifiers have in BiGG, VMH, KEGG or MetaCyc, so a group may be only a fragment of its pathway.

- NAD + Phytoene <=> H + NADH + Phytofluene in the cytosol. phytoene dehydrogenase, no gene assigned.
- NAD + Phytofluene <=> H + NADH + zeta-Carotene in the cytosol. phytoene dehydrogenase, no gene assigned.
- 2 Geranylgeranyldiphosphate => H + Diphosphate + Prephytoenediphosphate in the cytosol. phytoene synthase (EC 2.5.1.32, 2.5.1.99), encoded by 115_90.